Sulfur cycle - Halorubrum sp. 2020YC2
KEGG pathway hazz01320
Organism: Halorubrum sp. 2020YC2 (Prokaryotes > Archaea > Methanobacteriota > Halorubrum)
The steps and any description are KEGG's general ones. This genome's genes are matched to them by orthology.
Class: Pathway map

Sulfur is one of the six most common chemical elements CHNOPS that constitute living organisms. This map shows a biogeochemical cycle of sulfur compounds and how different microorganisms are responsible for chemical transformations under different environments including atmospheric, hydrospheric and lithospheric environments. Details of chemical reactions and responsible enzymes are shown in map00920 for Sulfur metabolism. Here chemical transformations are represented by KEGG modules, including sulfur reduction from elemental sulfur to hydrogen sulfide by sulfur-reducing bacteria and archaea, sulfide oxidation from hydrogen sulfide to elemental sulfur by sulfur-oxidizing phototrophs, sulfur oxidataion from thiosulfate to sulfate by sulfur-oxidizing chemotrophs, dissimilatory sulfate reduction by sulfate-reducing bacteria and archaea, and assimilatory sulfate reduction by both prokaryotes and eukaryotes excluding animals.

## Reactions
  3'-Phosphoadenylyl sulfate => Sulfite. Thioredoxin + 3'-Phosphoadenylyl sulfate <=> Thioredoxin disulfide + Sulfite + Adenosine 3',5'-bisphosphate (R02021, EC 1.8.4.8). Catalysed by phosphoadenosine phosphosulfate reductase: KI388_04625.
  Hydrogen sulfide => L-Cysteine. O-Acetyl-L-serine + Hydrogen sulfide <=> L-Cysteine + Acetate (R00897, EC 2.5.1.47). Catalysed by cysteine synthase: KI388_05970.
